One subsystem of AGORA2 Acinetobacter calcoaceticus ANC 3680, a genome-scale metabolic model of Acinetobacter calcoaceticus ANC 3680, version 2.01: 11 reactions and 20 genes.

1. 1, 3-Diaminopropane:Oxygen Oxidoreductase (Deaminating)
   trimethylenediaminium + Water + O2 → beta-Aminopropion aldehyde + Hydrogen peroxide + Ammonium  (cytosol)
   Genes: DY143_RS17725 [WP_044425777.1]
   MetaNetX MNXR94687

2. Beta-Aminopropion Aldehyde:NAD+ Oxidoreductase
   beta-Aminopropion aldehyde + Water + Nicotinamide adenine dinucleotide → beta-alanine + 2 proton + Nicotinamide adenine dinucleotide - reduced  (cytosol)
   Genes: F937_RS16340 or F937_RS08300 or F937_RS16520 or F937_RS10170 or F937_RS17220 or WP_005039745.1 or F937_RS08095
   MetaNetX MNXR95891

3. B-alanine-pyruvate aminotransferase, EC 2.6.1.18
   beta-alanine + Pyruvate ⇌ L-alanine + 3-oxopropanoate  (cytosol)
   Genes: F937_RS11990
   MetaNetX MNXR738

4. 2,2-iminodipropanoate:NAD+ oxidoreductase (L-alanine-forming)
   Alanopine + Water + Nicotinamide adenine dinucleotide ⇌ L-alanine + proton + Nicotinamide adenine dinucleotide - reduced + Pyruvate  (cytosol)
   Genes: WP_004643512.1

5. 2,3-diaminopropanoate ammonia-lyase
   2,3-diaminopropionate + Water ⇌ 2 Ammonium + Pyruvate  (cytosol)
   Genes: WP_005036360.1

6. N-(D-1-carboxyethyl)-beta-alanine:NAD+ oxidoreductase(beta-alanine-forming)
   beta-Alanopine + Water + Nicotinamide adenine dinucleotide ⇌ beta-alanine + proton + Nicotinamide adenine dinucleotide - reduced + Pyruvate  (cytosol)
   Genes: F937_RS02170

7. 3-Hydroxyisobutyryl-Coenzyme A Hydrolase, EC 3.1.2.4
   3-hydroxypropanoyl-CoA(4-) + Water → 3-hydroxypropionate + Coenzyme A + proton  (cytosol)
   Genes: F937_RS13735 or F937_RS03860
   MetaNetX MNXR160

8. Aminobutyraldehyde Dehydrogenase, EC 1.2.1.-, 1.2.1.19, 1.2.1.3
   4-Aminobutanal + Water + Nicotinamide adenine dinucleotide → 4-Aminobutanoate + 2 proton + Nicotinamide adenine dinucleotide - reduced  (cytosol)
   Genes: (F937_RS08300 or F937_RS10170 or F937_RS16520 or F937_RS16340 or WP_005039745.1 or F937_RS08095 or F937_RS17220) or F937_RS16550 or (asd [WP_004641000.1] or F937_RS02320)
   Rhea 19108; KEGG R02549; MetaNetX MNXR95191

9. 4-Aminobutyraldehyde:nad[c]+ oxidoreductase, EC 1.2.1.3
   4-Aminobutanal + Water + Nicotinamide adenine dinucleotide phosphate ⇌ 4-Aminobutanoate + 2 proton + Nicotinamide adenine dinucleotide phosphate - reduced  (cytosol)
   Genes: F937_RS16340 or F937_RS10170 or F937_RS16520 or F937_RS08300 or F937_RS17220 or F937_RS08095 or WP_005039745.1
   MetaNetX MNXR14923

10. Aspartate 1-Decarboxylase, EC 4.1.1.11, 4.1.1.15
   L-aspartate + proton → beta-alanine + Carbon dioxide  (cytosol)
   Genes: 1217653.3.3618.peg
   Rhea 19500; KEGG R00489; MetaNetX MNXR96077

11. beta-Alanyl-CoA cmmonia-lyase
   beta-Alanyl-CoA ⇌ proton + Ammonium + acryloyl-CoA(4-)  (cytosol)
   Genes: F937_RS03175 or WP_017387747.1

Subsystem: Beta-alanine metabolism